One subsystem of Path2Models BMID000000141018, a genome-scale metabolic model of Bifidobacterium longum subsp. longum KACC 91563: 6 reactions and 7 genes.
The model assigns no subsystems; reactions are grouped by the KEGG pathway of their KEGG reaction, so a group may be only a fragment of its pathway. Arrows are two-way because the pipeline did not curate directions.

1. L-Glutamate:ammonia ligase (ADP-forming), EC 6.3.1.2
   H(+) + L-glutamine zwitterion + ADP + phosphate ⇌ NH4(+) + ATP + L-glutamate  (intracellular)
   Genes: BLNIAS_00961 or BLNIAS_01978

2. L-Glutamate:NADP+ oxidoreductase (transaminating), EC 1.4.1.13
   H(+) + 2-oxoglutarate + L-glutamine zwitterion + NADPH ⇌ NADP(+) + 2 L-glutamate  (intracellular)
   Genes: BLNIAS_01595 or BLNIAS_01596 or BLNIAS_01525 or BLNIAS_02811

3. L-glutamate:NAD+ oxidoreductase (transaminating), EC 1.4.1.14
   H(+) + NADH(2-) + 2-oxoglutarate + L-glutamine zwitterion ⇌ NAD(+) + 2 L-glutamate  (intracellular)
   Genes: BLNIAS_01595 or BLNIAS_01596 or BLNIAS_01525 or BLNIAS_02811

4. L-Glutamate:NADP+ oxidoreductase (deaminating), EC 1.4.1.13, 1.4.1.2, 1.4.1.3, 1.4.1.4
   H2O + NADP(+) + L-glutamate ⇌ H(+) + NH4(+) + 2-oxoglutarate + NADPH  (intracellular)
   Genes: BLNIAS_02811 or BLNIAS_01525 or BLNIAS_01595 or BLNIAS_01596

5. L-glutamate:NAD+ oxidoreductase (deaminating), EC 1.4.1.2, 1.4.1.3, 1.4.1.4
   H2O + NAD(+) + L-glutamate ⇌ H(+) + NADH(2-) + NH4(+) + 2-oxoglutarate  (intracellular)
   Genes: BLNIAS_02811 or BLNIAS_01525 or BLNIAS_01595 or BLNIAS_01596

6. carbonate hydro-lyase (carbon-dioxide-forming), EC 1.6.5.4, 4.2.1.1
   H(+) + bicarbonate ⇌ CO(2) + H2O  (intracellular)
   Genes: BLNIAS_02788

Subsystem: Nitrogen metabolism